Alanine and aspartate metabolism in Brevundimonas bacteroides DSM 4726
Subsystem of AGORA 1.03 Brevundimonas bacteroides DSM 4726, a genome-scale metabolic model of Brevundimonas bacteroides DSM 4726. It holds 6 reactions and 6 genes.

1. Alanine dehydrogenase (EC 1.4.1.1)
   L-alanine + H2O + NAD+ <=> H+ + NADH + Ammonium + pyruvate  (cytosol)
   Genes: g.240103.CDS.1971

2. Alanine Racemase, EC 5.1.1.1
   L-alanine <=> D-alanine  (cytosol)
   Genes: g.240103.CDS.994 or g.240103.CDS.2804

3. D-alanine--D-alanine ligase (EC 6.3.2.4)
   2 D-alanine + ATP => ADP + D-Alanyl-D-alanine + H+ + phosphate  (cytosol)
   Genes: unknown gene

4. argininosuccinate synthase, reversible
   L-aspartate(1-) + ATP + L-citrulline <=> AMP + N(omega)-(L-Arginino)succinate + H+ + Diphosphate  (cytosol)
   Genes: g.240103.CDS.2232

5. Argininosuccinate Lyase, EC 4.3.2.1
   N(omega)-(L-Arginino)succinate <=> L-argininium(1+) + Fumarate  (cytosol)
   Genes: g.240103.CDS.1640

6. Aspartate Transaminase, EC 2.6.1.1
   2-Oxoglutarate + L-aspartate(1-) <=> L-glutamate(1-) + Oxaloacetate  (cytosol)
   Genes: g.240103.CDS.2993

Genes: g.240103.CDS.1971, g.240103.CDS.994, g.240103.CDS.2804, g.240103.CDS.1640, g.240103.CDS.2232, g.240103.CDS.2993